Reactions with no subsystem in Streptococcus agalactiae MRI Z1 215
Subsystem of AGORA2 Streptococcus agalactiae MRI Z1 215, a genome-scale metabolic model of Streptococcus agalactiae MRI Z1 215, version 2.01. It holds 14 reactions and 18 genes.

1. ATP synthase (four protons for one ATP) (ATPS4), EC 3.6.3.14
   ADP [cytosol] + 4 proton [extracellular space] + hydrogenphosphate [cytosol] -> ATP [cytosol] + Water [cytosol] + 3 proton [cytosol]
   Genes: unknown gene and SAG0163_RS112940 and (SAG0163_RS112955 or WP_000068054.1) and SAG0163_RS112935 and unknown genes and SAG0163_RS112950 and unknown gene and SAG0163_RS112945
   MetaNetX MNXR81785

2. cytochrome oxidase bd (ubiquinol-8: 2 protons) (CYTBD), EC 1.10.3.14
   2 proton [cytosol] + 0.5 O2 [cytosol] + Ubiquinol-8 [cytosol] -> Water [cytosol] + 2 proton [extracellular space] + Ubiquinone-8 [cytosol]
   Genes: 1154878.3.876.peg or 1154878.3.877.peg
   MetaNetX MNXR55178

3. flavin reductase (NAD) (FLVRx), EC 1.5.1.36, 1.5.1.41
   proton + Nicotinamide adenine dinucleotide - reduced + Riboflavin -> Nicotinamide adenine dinucleotide + Reduced riboflavin  (cytosol)
   Genes: SAG0163_RS114115
   MetaNetX MNXR82867

4. ferredoxin oxidoreductase (FRDOr), EC 1.18.1.2
   Reduced ferredoxin + Nicotinamide adenine dinucleotide phosphate <-> Oxidized ferredoxin + proton + Nicotinamide adenine dinucleotide phosphate - reduced  (cytosol)
   Genes: WP_017647816.1
   MetaNetX MNXR2293

5. hydrogenase (ubiquinone-8: 2 protons) (HYD1), EC 1.12.99.6
   Hydrogen [cytosol] + 2 proton [cytosol] + Ubiquinone-8 [cytosol] -> 2 proton [extracellular space] + Ubiquinol-8 [cytosol]
   Genes: (SAG0163_RS117190 or WP_000151500.1) and unknown genes
   MetaNetX MNXR69266

6. NADH dehydrogenase (ubiquinone-8 ) (NADH5), EC 1.6.5.3
   proton + Nicotinamide adenine dinucleotide - reduced + Ubiquinone-8 -> Nicotinamide adenine dinucleotide + Ubiquinol-8  (cytosol)
   Genes: QOR44_RS08480 or SAG0163_RS112430 or QOR44_RS02615 or SAG0163_RS117185
   MetaNetX MNXR83430

7. NADH dehydrogenase (ubiquinone-8 & 3.5 protons) (NADH6), EC 1.6.5.3
   4.5 proton [cytosol] + Nicotinamide adenine dinucleotide - reduced [cytosol] + Ubiquinone-8 [cytosol] -> 3.5 proton [extracellular space] + Nicotinamide adenine dinucleotide [cytosol] + Ubiquinol-8 [cytosol]
   Genes: WP_017649517.1
   MetaNetX MNXR83431

8. NADH dehydrogenase (demethylmenaquinone-8 & 2.8 protons) (NADH8), EC 1.6.5.3
   2-Demethylmenaquinone 8 [cytosol] + 3.8 proton [cytosol] + Nicotinamide adenine dinucleotide - reduced [cytosol] -> 2-Demethylmenaquinol 8 [cytosol] + 2.8 proton [extracellular space] + Nicotinamide adenine dinucleotide [cytosol]
   Genes: WP_017649517.1
   MetaNetX MNXR69517

9. NADH dehydrogenase (demethylmenaquinone-8 & 0 protons) (NADH9), EC 1.6.5.3
   2-Demethylmenaquinone 8 + proton + Nicotinamide adenine dinucleotide - reduced -> 2-Demethylmenaquinol 8 + Nicotinamide adenine dinucleotide  (cytosol)
   Genes: SAG0163_RS117185 or QOR44_RS02615 or QOR44_RS08480 or SAG0163_RS112430
   MetaNetX MNXR26765

10. sn-glycerol 3-phosphate:quinone oxidoreductase (SNG3PQOR)
   Glycerol 3-phosphate + Chinone <-> Dihydroxyacetone phosphate + Hydroquinone  (cytosol)
   Genes: WP_017649254.1

11. cytochrome oxidase bd (menaquinol-8: 2 protons) (CYTBD2), EC 1.10.3.12
   2 proton [cytosol] + Menaquinol 8 [cytosol] + 0.5 O2 [cytosol] -> Water [cytosol] + 2 proton [extracellular space] + Menaquinone 8 [cytosol]
   Genes: 1154878.3.876.peg or 1154878.3.877.peg
   MetaNetX MNXR68616

12. NADH dehydrogenase (menaquinone-8 & 0 protons) (NADH10), EC 1.6.5.3
   proton + Menaquinone 8 + Nicotinamide adenine dinucleotide - reduced -> Menaquinol 8 + Nicotinamide adenine dinucleotide  (cytosol)
   Genes: QOR44_RS02615 or SAG0163_RS117185 or SAG0163_RS112430 or QOR44_RS08480
   MetaNetX MNXR83428

13. NADH dehydrogenase (menaquinone-8 & 2 protons) (NADH7), EC 1.6.5.3
   3 proton [cytosol] + Menaquinone 8 [cytosol] + Nicotinamide adenine dinucleotide - reduced [cytosol] -> 2 proton [extracellular space] + Menaquinol 8 [cytosol] + Nicotinamide adenine dinucleotide [cytosol]
   Genes: WP_017649517.1
   MetaNetX MNXR69516

14. bio1
   0.0079397 10-Formyltetrahydrofolate + 0.0079397 2-Demethylmenaquinone 8 + 0.0079397 5-Methyltetrahydrofolate + 0.0079397 acyl carrier protein + 0.0018061 Peptidoglycan polymer (n subunits) + 0.0079397 Adenosylcobalamin + 0.0018061 Anteisoheptadecanoyllipoteichoic acid (n=24), linked, unsubstituted + 0.0018061 Anteisoheptadecanoyllipoteichoic acid (n=24), linked, N-acetyl-D-glucosamine + 0.0018061 Anteisoheptadecanoyllipoteichoic acid (n=24), linked, D-alanine substituted + 0.0018061 Anteisoheptadecanoyllipoteichoic acid (n=24), linked, glucose substituted + 0.26756 L-alanine + 0.0079397 S-Adenosyl-L-methionine + 0.1934 L-arginine + 0.14833 L-asparagine + 0.14833 L-aspartate + 41.2914 ATP + 0.0079397 calcium(2+) + 0.0079397 Chloride + 0.0085871 cardiolipin (tetraoctadecanoyl, n-C18:0) + 0.0085871 cardiolipin (14-methyl-hexadecanoyl, anteiso-C17) + 0.0085871 cardiolipin (15-methyl-hexadecanoyl, iso-C17) + 0.0079397 Coenzyme A + 0.0079397 Co2+ + 0.026124 CTP + 0.0079397 Cu2+ + 0.056954 L-cysteine + 0.01739 dATP + 0.0094877 dCTP + 0.0094877 dGTP + DNA replication + 0.01739 dTTP + 0.0079397 Flavin adenine dinucleotide oxidized + 0.0079397 Fe2+ + 0.0079397 Fe3+ + 0.261 L-glutamine + 0.261 L-glutamate + 0.40933 Glycine + 0.0018061 glycerol teichoic acid (n=45), linked, unsubstituted + 0.0018061 glycerol teichoic acid (n=45), linked, D-ala substituted + 0.0018061 glycerol teichoic acid (n=45), linked, glucose substituted + 0.0079397 Reduced glutathione + 0.042403 GTP + 41.257 proton + 0.081948 L-histidine + 0.0018061 Isoheptadecanoyllipoteichoic acid (n=24), linked, unsubstituted + 0.0018061 Isoheptadecanoyllipoteichoic acid (n=24), linked, N-acetyl-D-glucosamine + 0.0018061 Isoheptadecanoyllipoteichoic acid (n=24), linked, D-alanine substituted + 0.0018061 Isoheptadecanoyllipoteichoic acid (n=24), linked, glucose substituted + 0.27043 L-isoleucine + 0.0079397 potassium + 0.34746 L-leucine + 0.3237 L-lysine + 0.1135 L-methionine + 0.0079397 magnesium + 0.0079397 Mn2+ + 0.0079397 Menaquinone 8 + 0.0079397 Nicotinamide adenine dinucleotide + 0.0079397 Nicotinamide adenine dinucleotide phosphate + 0.0085871 phosphatidylethanolamine (dioctadecanoyl, n-C18:0) + 0.0085871 Phosphatidylethanolamine (14-methyl-hexadecanoyl, anteiso-C17) + 0.0085871 Phosphatidylethanolamine (15-methyl-hexadecanoyl, iso-C17) + 0.0085871 Phosphatidylglycerol (dioctadecanoyl, n-C18:0) + 0.0085871 Phosphatidylglycerol (14-methyl-hexadecanoyl, anteiso-C17) + 0.0085871 Phosphatidylglycerol (15-methyl-hexadecanoyl, iso-C17) + 0.17619 L-phenylalanine + 0.0079397 Protoheme + 0.16103 L-proline + Protein biosynthesis + 0.0079397 Putrescine + 0.0079397 Pyridoxal 5-phosphate + 0.0079397 Ubiquinone-8 + 0.0079397 Riboflavin + RNA transcription + 0.21675 L-serine + 0.0079397 Siroheme + 0.0079397 sulfate + 0.0079397 Spermidine + 0.0018061 Stearoyllipoteichoic acid (n=24), linked, unsubstituted + 0.0018061 Stearoyllipoteichoic acid (n=24), linked, N-acetyl-D-glucosamine + 0.0018061 Stearoyllipoteichoic acid (n=24), linked, D-alanine substituted + 0.0018061 Stearoyllipoteichoic acid (n=24), linked, glucose substituted + 0.0018061 minor teichoic acid (acetylgalactosamine glucose phosphate, n=30) + 0.0079397 5,6,7,8-Tetrahydrofolate + 0.0079397 Thiamine diphosphate + 0.18684 L-threonine + 0.054496 L-tryptophan + 0.11104 L-tyrosine + 0.0018061 Undecaprenyl diphosphate + 0.028225 UTP + 0.30772 L-valine + 0.0079397 Zinc -> 0.0072242 Peptidoglycan polymer (n-1 subunits) + 41.257 ADP + 0.0079397 apoprotein + Produced biomass + 0.0079397 Cobinamide + 0.0079397 5,6-Dimethylbenzimidazole + 45.354 Water + 41.2491 hydrogenphosphate + 0.1849 Diphosphate  (cytosol)

Genes: SAG0163_RS112940, SAG0163_RS112955, WP_000068054.1, SAG0163_RS112935, SAG0163_RS112950, SAG0163_RS112945, 1154878.3.876.peg, 1154878.3.877.peg, SAG0163_RS114115, WP_017647816.1, SAG0163_RS117190, WP_000151500.1, QOR44_RS02615, SAG0163_RS117185, SAG0163_RS112430, QOR44_RS08480, WP_017649517.1, WP_017649254.1